One subsystem of KBase model GCF_000248095.2, a genome-scale metabolic model of Limosilactobacillus mucosae LM1: 10 reactions and 8 genes.
The model file names no subsystems; reactions are grouped by the subsystem or pathway that their identifiers have in BiGG, VMH, KEGG or MetaCyc, so a group may be only a fragment of its pathway.

1. UDPglucose 4-epimerase, EC 5.1.3.2
   UDP-glucose <=> UDP-galactose  (cytosol)
   Genes: LBLM1_RS09425

2. UDP-D-galactopyranose furanomutase, EC 5.4.99.9
   UDP-galactose <=> UDP-D-galacto-1,4-furanose  (cytosol)
   Genes: LBLM1_RS10375 and LBLM1_RS02135

3. UTP:alpha-D-galactose-1-phosphate uridylyltransferase, EC 2.7.7.10
   UTP + D-Galactose 1-phosphate <=> PPi + UDP-galactose  (cytosol)
   Genes: LBLM1_RS00250

4. a-galactosidase (stachyose), EC 3.2.1.22
   H2O + Stachyose => Galactose + Melitose  (cytosol)
   Genes: LBLM1_RS00270

5. melibiose galactohydrolase, EC 3.2.1.22
   H2O + Melibiose <=> D-Glucose + Galactose  (cytosol)
   Genes: LBLM1_RS00270

6. ATP:D-galactose 1-phosphotransferase, EC 2.7.1.6
   ATP + Galactose <=> ADP + H+ + D-Galactose 1-phosphate  (cytosol)
   Genes: LBLM1_RS00245

7. Raffinose galactohydrolase, EC 3.2.1.22
   H2O + Melitose => Sucrose + Galactose  (cytosol)
   Genes: LBLM1_RS00270

8. sucrose glucohydrolase, EC 3.2.1.10, 3.2.1.20, 3.2.1.48
   H2O + Sucrose => D-Glucose + D-Fructose  (cytosol)
   Genes: LBLM1_RS04765

9. Raffinose fructohydrolase, EC 3.2.1.26
   H2O + Melitose => D-Fructose + Melibiose  (cytosol)
   Genes: LBLM1_RS01130

10. rxn03838, EC 3.2.1.22
   H2O + Manninotriose => Galactose + Melibiose  (cytosol)
   Genes: LBLM1_RS00270

Subsystem: Galactose metabolism